Organism: Homo sapiens
Category: Metabolic

Description
A triglyceride (TG, triacylglycerol, TAG, or triacylglyceride) is an ester derived from glycerol and three fatty acids. Triglycerides are the main constituents of body fat in humans and other animals, as well as vegetable fat. They are also present in the blood to enable the bidirectional transference of adipose fat and blood glucose from the liver, and are a major component of human skin oils. (Wikipedia) De novo biosynthesis of triglycerides is also known as the phosphatidic acid pathway, and it is mainly associated with the liver and adipose tissue. All membrane-localized enzymes are coloured dark green in the image. First, dihydroxyacetone phosphate (or glycerone phosphate) from glycolysis is used by the cytosolic enzyme glycerol-3-phosphate dehydrogenase [NAD(+)] to synthesize sn-glycerol 3-phosphate. Second, the mitochondrial outer membrane enzyme glycerol-3-phosphate acyltransferase esterifies an acyl-group to the sn-1 position of sn-glycerol 3-phosphate to form 1-acyl-sn-glycerol 3-phosphate (lysophosphatidic acid or LPA). The next three steps are localized to the endoplasmic reticulum membrane. The enzyme 1-acyl-sn-glycerol-3-phosphate acyltransferase converts LPA into phosphatidic acid (1,2-diacyl-sn-glycerol 3-phosphate) by esterifying an acyl-group to the sn-2 position of the glycerol backbone. Next, magnesium-dependent phosphatidate phosphatase catalyzes the conversion of phosphatidic acid into diacylglycerol. Last, the enzyme diacylglycerol O-acyltransferase synthesizes triacylglycerol from diacylglycerol and a fatty acyl-CoA.

Proteins
Glycerol-3-phosphate acyltransferase 1, mitochondrial (GPAM, Q9HCL2); Glycerol-3-phosphate dehydrogenase [NAD(+)], cytoplasmic (GPD1, P21695); 1-acyl-sn-glycerol-3-phosphate acyltransferase alpha (AGPAT1, Q99943); Diacylglycerol O-acyltransferase 1 (DGAT1, O75907); Phosphatidate phosphatase LPIN1 (LPIN1, Q14693)

Metabolites
Coenzyme A; DG(i-24:0/19:0/0:0); Dihydroxyacetone phosphate; Glycerol 3-phosphate; Hydrogen Ion; Isotetracosanoyl-CoA; LPA(i-24:0/0:0); NAD; NADH; Nonadecanoyl-CoA; Octanoyl-CoA; PA(i-24:0/19:0); Phosphate; TG(i-24:0/19:0/8:0); Water

Reactions and transport
1. NADH + Dihydroxyacetone phosphate + Hydrogen Ion => NAD + Glycerol 3-phosphate; catalyst: Glycerol-3-phosphate dehydrogenase [NAD(+)], cytoplasmic (GPD1)
2. Isotetracosanoyl-CoA + Glycerol 3-phosphate => Coenzyme A + LPA(i-24:0/0:0); catalyst: Glycerol-3-phosphate acyltransferase 1, mitochondrial (GPAM)
3. Nonadecanoyl-CoA + LPA(i-24:0/0:0) => Coenzyme A + PA(i-24:0/19:0); catalyst: 1-acyl-sn-glycerol-3-phosphate acyltransferase alpha (AGPAT1)
4. Water + PA(i-24:0/19:0) => DG(i-24:0/19:0/0:0) + Phosphate; catalyst: Phosphatidate phosphatase LPIN1 (LPIN1)
5. DG(i-24:0/19:0/0:0) + Octanoyl-CoA => Coenzyme A + TG(i-24:0/19:0/8:0); catalyst: Diacylglycerol O-acyltransferase 1 (DGAT1)

Linked pathways
Glycolysis via Dihydroxyacetone phosphate

References
PMID 18238778, PMID 21873652, PMID 16214399, PMID 8944226, PMID 24549054, PMID 7772607, PMID 14702039, PMID 17974005

Pathway: De Novo Triacylglycerol Biosynthesis TG(i-24:0/19:0/8:0) (SMP0042694, PW043598)